Organism: Saccharomyces cerevisiae S288C
Source: YMDB

Proteins
Probable 1-acyl-sn-glycerol-3-phosphate acyltransferase (SLC1, YDL052C, P33333); Glycerol-3-phosphate O-acyltransferase 1 (GPT1, YBL011W, P32784); Glycerol-3-phosphate O-acyltransferase 2 (GPT2, YKR067W, P36148); Lysophospholipid acyltransferase (ALE1, YOR175C, Q08548); CDP-diacylglycerol--glycerol-3-phosphate 3-phosphatidyltransferase (PGS1, YCL004W, P25578); Phosphatidate cytidylyltransferase (CDS1, YBR029C, P38221); Cardiolipin synthase (CRD1, YDL142C, Q07560); Lipase 5 (TGL5, YOR081C, Q12043); Lipase 4 (TGL4, YKR089C, P36165); Phosphatidylglycerophosphatase GEP4, mitochondrial (GEP4, YHR100C, P38812); Taz1p (N1NWI7); Cld1p (N1P9W4); Mitochondrial distribution and morphology protein 35 (MDM35, YKL053C-A, O60200); Mitochondrial distribution and morphology protein 10 (MDM10, YAL010C, P18409); Maintenance of mitochondrial morphology protein 1 (MMM1, YLL006W, P41800); Mitochondrial distribution and morphology protein 34 (MDM34, YGL219C, P53083); Phosphatidate cytidylyltransferase, mitochondrial (TAM41, YGR046W, P53230); Protein UPS1, mitochondrial (UPS1, YLR193C, Q05776); Lysophosphatidic acid:oleoyl-CoA acyltransferase 1 (LOA1, YPR139C, Q06508); Mitochondrial distribution and morphology protein 12 (MDM12, YOL009C, Q92328)

Metabolites
Coenzyme A; Glycerol 3-phosphate; Pyrophosphate; LPA(16:0/0:0); Cytidine triphosphate; Palmityl-CoA; Dihydroxyacetone phosphate; Cytidine monophosphate; NADPH; NADP; hexadec-2-enoyl-CoA; palmitoyl-CoA; hydron; water; phosphate; PA(16:0/16:1(9Z)); CL(14:1(9Z)/14:1(9Z)/20:1(11Z)/22:0); 1-MLCL(0:0/16:0/16:0/16:0); 2-MLCL(16:0/16:0/16:0/0:0); CDP-DG(14:1(9Z)/14:1(9Z)); CDP-DG(20:1(11Z)/22:0); PA(14:1(9Z)/14:1(9Z)); PGP(16:0/16:0); PG(16:0/16:0); Glycerone phosphate

Reactions of these enzymes among the pathway's metabolites
1. PA(14:1(9Z)/14:1(9Z)) + Hydrogen Ion + Cytidine triphosphate => Pyrophosphate + CDP-DG(14:1(9Z)/14:1(9Z)); enzyme: Phosphatidate cytidylyltransferase (CDS1), Phosphatidate cytidylyltransferase, mitochondrial (TAM41)
2. CDP-DG(14:1(9Z)/14:1(9Z)) + Glycerol 3-phosphate => PGP(16:0/16:0) + Hydrogen Ion + Cytidine monophosphate; enzyme: CDP-diacylglycerol--glycerol-3-phosphate 3-phosphatidyltransferase (PGS1)
3. PGP(16:0/16:0) + water => phosphate + PG(16:0/16:0); enzyme: Phosphatidylglycerophosphatase GEP4, mitochondrial (GEP4)
4. PG(16:0/16:0) + CDP-DG(20:1(11Z)/22:0) => Cytidine monophosphate + Hydrogen Ion + CL(14:1(9Z)/14:1(9Z)/20:1(11Z)/22:0); enzyme: Cardiolipin synthase (CRD1)
5. CL(14:1(9Z)/14:1(9Z)/20:1(11Z)/22:0) => 1-MLCL(0:0/16:0/16:0/16:0); enzyme: Cld1p (N1P9W4)
6. 2-MLCL(16:0/16:0/16:0/0:0) => CL(14:1(9Z)/14:1(9Z)/20:1(11Z)/22:0); enzyme: Taz1p (N1NWI7)

Pathway: Cardiolipin Biosynthesis CL(14:1(9Z)/14:1(9Z)/20:1(11Z)/22:0) (PW010691)